Lactobacillus_SEED_model (SizheQiu/MetaStLbCom): Exchange and demand reactions
Organism: an organism or community that the file does not name
79 reactions.

Boundary reactions, cytosol_0, both ways: 4-5-dihydroxy-2-3-pentanedione; Biomass.

Boundary reactions, extracellular_0, both ways: L-methionine R-oxide; Pb; Glycine; H+; Salicin; Cd2+; GLUM; D-Fructose; H2O; Cu2+; D-Mannitol; NH3; L-Arginine; Ornithine; Maltose; Glycerol; L-Methionine; Zn2+; Sucrose; Dulcose; D-Serine; L-Serine; D-Methionine; N-Acetyl-D-glucosamine; Butyro-betaine; Ursin; XAN; Riboflavin; Sorbitol; D-Alanine; Mg; D-Mannose; BET; fe3; Na+; Co2+; ARSENOBETAINE; L-Methionine S-oxide; Hg2+; D-Glucose; TRHL; HYXN; crotonobetaine; BIOT; O2; Uracil; L-Glutamine; K+; Thiamin; CELB; CO2; L-Valine; CoA; L-Isoleucine; NADP; Triphosphate; Sulfate; L-Malate; 2-Oxoglutarate; Oxidized glutathione; Ca2+; H2S2O3; Cl-; Menaquinone 7; meso-2,6-Diaminopimelate; Gly-Tyr; Heme; Spermidine; ocdca; L-Tryptophan; L-Leucine; Gly-Phe; Folate; L-Proline; Mn2+; GTP; Ala-His.